One subsystem of CA2 (SystemsBioinformatics/pub-data), a genome-scale metabolic model of Pseudomonas putida KT2440: 4 reactions and 4 genes.
The model file names no subsystems; reactions are grouped by the subsystem or pathway that their identifiers have in BiGG, VMH, KEGG or MetaCyc, so a group may be only a fragment of its pathway.

- H2O + NAD+ + Betaine aldehyde -> 2 H+ + NADH + Glycine betaine in the cytosol. Betaine-aldehyde dehydrogenase (EC 1.2.1.8), encoded by PP_3646 or PP_5063. BioCyc: META:BADH-RXN
BioPath Reaction: RXN01138
MetaNetX (MNX) Equation: MNXR946
KEGG Reaction: R02565
RHEA: 15305;15306;15307;15308
UniPathway Reaction: UCR02565;UER00386
- L-Homocysteine + Glycine betaine -> L-Methionine + N,N-Dimethylglycine in the cytosol. Betaine-homocysteine S-methyltransferase (EC 2.1.1.5), no gene assigned. BioCyc: META:2.1.1.5-RXN
BioPath Reaction: RXN00871
MetaNetX (MNX) Equation: MNXR68436
KEGG Reaction: R02821
RHEA: 22336;22337;22338;22339
UniPathway Reaction: UCR02821;UER00083;UER00432
- H2O + FAD + N,N-Dimethylglycine <-> Formaldehyde + FADH2 + Sarcosine in the cytosol. DMGDH, no gene assigned. RHEA: 22496;22497;22498;22499
MetaNetX (MNX) Equation: MNXR82307
- L-Serine -> H+ + Pyruvate + Ammonia in the cytosol. SER AL (EC 4.3.1.19), encoded by PP_3446 or PP_5149. BioCyc: META:4.3.1.17-RXN
BioPath Reaction: RXN00542
MetaNetX (MNX) Equation: MNXR4812
RHEA: 19169;19170;19171;19172
KEGG Reaction: R00220

Subsystem: Glycine, serine and threonine metabolism